2702.336 (emmamglass/bacterialvaginosis_interactions): Glycine, serine and threonine metabolism
Organism: Gardnerella vaginalis
12 reactions and 13 genes.
The model file names no subsystems; reactions are grouped by the subsystem or pathway that their identifiers have in BiGG, VMH, KEGG or MetaCyc, so a group may be only a fragment of its pathway.
Gene identifiers with a prefix, such as bph:Bphy_6284, appear to be sequence matches in KEGG and can belong to other species.

reaction | equation | compartment | EC | gene rule | PMID
Creatine amidinohydrolase | Creatine + H2O -> Urea + Sarcosine | cytosol | 3.5.3.3 | bph:Bphy_6284 | -
Aspartate Kinase | ATP + L-Aspartate <-> 4-Phospho-L-aspartate + ADP | cytosol | 2.7.2.4 | gvg:HMPREF0421_20042 or blo:BL0493 | -
Aspartate-Semialdehyde Dehydrogenase | NADPH + H+ + 4-Phospho-L-aspartate <-> NADP + Phosphate + L-Aspartate4-semialdehyde | cytosol | 1.2.1.11 | gva:HMPREF0424_0130 or kci:CKCE_0405 | -
Homoserine Dehydrogenase | L-Homoserine + NAD <-> L-Aspartate4-semialdehyde + NADH + H+ | cytosol | 1.1.1.3 | gva:HMPREF0424_1231 | -
Homoserine Dehydrogenase | NADP + L-Homoserine <-> NADPH + H+ + L-Aspartate4-semialdehyde | cytosol | 1.1.1.3 | gva:HMPREF0424_1231 | -
L-2,4-diaminobutyrate:2-oxoglutarate 4-aminotransferase | L-Glutamate + L-Aspartate4-semialdehyde <-> L-2,4-Diaminobutyrate + 2-Oxoglutarate | cytosol | 2.6.1.-, 2.6.1.76 | bps:BPSS1635 | -
L-O-Phosphoserine phosphohydrolase | phosphoserine + H2O -> Phosphate + L-Serine | cytosol | 3.1.3.3 | gva:HMPREF0424_0898 | -
5,10-Methylenetetrahydrofolate:glycine hydroxymethyltransferase | L-Serine + Tetrahydrofolate <-> Glycine + 5-10-Methylenetetrahydrofolate + H2O | cytosol | 2.1.2.1 | emt:CPZ25_004365 | -
Tryptophan Synthase | L-Serine + Indoleglycerol phosphate <-> H2O + L-Tryptophan + Glyceraldehyde3-phosphate | cytosol | 4.2.1.20 | gva:HMPREF0424_1349 | -
L-Serine Ammonia-Lyase | L-Serine -> NH3 + Pyruvate | cytosol | 4.2.1.13, 4.3.1.17, 4.3.1.19 | gva:HMPREF0424_0569 | -
ATP:L-homoserine O-phosphotransferase | ATP + L-Homoserine -> ADP + H+ + O-Phospho-L-homoserine | cytosol | 2.7.1.39 | gva:HMPREF0424_1230 | -
O-Phospho-L-homoserine phospho-lyase (adding water) | O-Phospho-L-homoserine + H2O -> L-Threonine + Phosphate | cytosol | 4.2.3.1, 4.2.99.2 | gva:HMPREF0424_1019 | -

Genes: bph:Bphy_6284, emt:CPZ25_004365, gva:HMPREF0424_1019, gvg:HMPREF0421_20042, blo:BL0493, gva:HMPREF0424_0898, gva:HMPREF0424_1231, gva:HMPREF0424_1349, gva:HMPREF0424_0130, kci:CKCE_0405, gva:HMPREF0424_0569, gva:HMPREF0424_1230, bps:BPSS1635